Fatty acid metabolism - Neisseria mucosa ATCC 19696
KEGG pathway nmj01212
Organism: Neisseria mucosa ATCC 19696 (Prokaryotes > Bacteria > Betaproteobacteria > Neisseria)
Projected from a reference pathway through KEGG orthologs, so not all of it need apply to this organism.
Class: Pathway map

## Fatty acid biosynthesis, elongation (module M00083, complete in this genome)
Step 1: Acetyl-[acyl-carrier protein] + Malonyl-[acyl-carrier protein] => Acetoacetyl-[acp]. Acetyl-[acyl-carrier protein] + Malonyl-[acyl-carrier protein] <=> Acetoacetyl-[acp] + CO2 + Acyl-carrier protein (R04355, EC 2.3.1.179). Catalysed by 3-oxoacyl-[acyl-carrier-protein] synthase II: fabF (NM96_12090).
Step 2: Acetoacetyl-[acp] => (3R)-3-Hydroxybutanoyl-[acyl-carrier protein]. (3R)-3-Hydroxybutanoyl-[acyl-carrier protein] + NADP+ <=> Acetoacetyl-[acp] + NADPH + H+ (R04533, EC 1.1.1.100). Catalysed by 3-oxoacyl-[acyl-carrier protein] reductase: fabG (NM96_00180).
Step 3: (3R)-3-Hydroxybutanoyl-[acyl-carrier protein] => But-2-enoyl-[acyl-carrier protein]. (3R)-3-Hydroxybutanoyl-[acyl-carrier protein] <=> But-2-enoyl-[acyl-carrier protein] + H2O (R04428, EC 4.2.1.59). Catalysed by 3-hydroxyacyl-[acyl-carrier-protein] dehydratase: fabZ (NM96_10880).
Step 4: But-2-enoyl-[acyl-carrier protein] => Butyryl-[acp]. Butyryl-[acp] + NAD+ <=> But-2-enoyl-[acyl-carrier protein] + NADH + H+ (R04429, EC 1.3.1.9). Catalysed by enoyl-[acyl-carrier protein] reductase I: NM96_10415. Alternatively: Butyryl-[acp] + NADP+ <=> But-2-enoyl-[acyl-carrier protein] + NADPH + H+ (R04430, EC 1.3.1.10). Catalysed by enoyl-[acyl-carrier protein] reductase I: NM96_10415.
Step 5: Butyryl-[acp] + Malonyl-[acyl-carrier protein] => 3-Oxohexanoyl-[acp]. Butyryl-[acp] + Malonyl-[acyl-carrier protein] <=> 3-Oxohexanoyl-[acp] + CO2 + Acyl-carrier protein (R04952, EC 2.3.1.179). Catalysed by 3-oxoacyl-[acyl-carrier-protein] synthase II: fabF.
Step 6: 3-Oxohexanoyl-[acp] => (3R)-3-Hydroxyhexanoyl-[acyl-carrier protein]. (3R)-3-Hydroxyhexanoyl-[acyl-carrier protein] + NADP+ <=> 3-Oxohexanoyl-[acp] + NADPH + H+ (R04953, EC 1.1.1.100). Catalysed by 3-oxoacyl-[acyl-carrier protein] reductase: fabG.
Step 7: (3R)-3-Hydroxyhexanoyl-[acyl-carrier protein] => trans-Hex-2-enoyl-[acp]. (3R)-3-Hydroxyhexanoyl-[acyl-carrier protein] <=> trans-Hex-2-enoyl-[acp] + H2O (R04954, EC 4.2.1.59). Catalysed by 3-hydroxyacyl-[acyl-carrier-protein] dehydratase: fabZ.
Step 8: trans-Hex-2-enoyl-[acp] => Hexanoyl-[acp]. Hexanoyl-[acp] + NAD+ <=> trans-Hex-2-enoyl-[acp] + NADH + H+ (R04955, EC 1.3.1.9). Catalysed by enoyl-[acyl-carrier protein] reductase I: NM96_10415. Alternatively: Hexanoyl-[acp] + NADP+ <=> trans-Hex-2-enoyl-[acp] + NADPH + H+ (R04956, EC 1.3.1.10). Catalysed by enoyl-[acyl-carrier protein] reductase I: NM96_10415.
Step 9: Hexanoyl-[acp] + Malonyl-[acyl-carrier protein] => 3-Oxooctanoyl-[acp]. Hexanoyl-[acp] + Malonyl-[acyl-carrier protein] <=> 3-Oxooctanoyl-[acp] + CO2 + Acyl-carrier protein (R04957, EC 2.3.1.179). Catalysed by 3-oxoacyl-[acyl-carrier-protein] synthase II: fabF.
Step 10: 3-Oxooctanoyl-[acp] => (3R)-3-Hydroxyoctanoyl-[acyl-carrier protein]. (3R)-3-Hydroxyoctanoyl-[acyl-carrier protein] + NADP+ <=> 3-Oxooctanoyl-[acp] + NADPH + H+ (R04536, EC 1.1.1.100). Catalysed by 3-oxoacyl-[acyl-carrier protein] reductase: fabG.
Step 11: (3R)-3-Hydroxyoctanoyl-[acyl-carrier protein] => trans-Oct-2-enoyl-[acp]. (3R)-3-Hydroxyoctanoyl-[acyl-carrier protein] <=> trans-Oct-2-enoyl-[acp] + H2O (R04537, EC 4.2.1.59). Catalysed by 3-hydroxyacyl-[acyl-carrier-protein] dehydratase: fabZ.
Step 12: trans-Oct-2-enoyl-[acp] => Octanoyl-[acp]. Octanoyl-[acp] + NAD+ <=> trans-Oct-2-enoyl-[acp] + NADH + H+ (R04958, EC 1.3.1.9). Catalysed by enoyl-[acyl-carrier protein] reductase I: NM96_10415. Alternatively: Octanoyl-[acp] + NADP+ <=> trans-Oct-2-enoyl-[acp] + NADPH + H+ (R04959, EC 1.3.1.10). Catalysed by enoyl-[acyl-carrier protein] reductase I: NM96_10415.
Step 13: Octanoyl-[acp] + Malonyl-[acyl-carrier protein] => 3-Oxodecanoyl-[acp]. Octanoyl-[acp] + Malonyl-[acyl-carrier protein] <=> 3-Oxodecanoyl-[acp] + CO2 + Acyl-carrier protein (R04960, EC 2.3.1.179). Catalysed by 3-oxoacyl-[acyl-carrier-protein] synthase II: fabF.
Step 14: 3-Oxodecanoyl-[acp] => (3R)-3-Hydroxydecanoyl-[acyl-carrier protein]. (3R)-3-Hydroxydecanoyl-[acyl-carrier protein] + NADP+ <=> 3-Oxodecanoyl-[acp] + NADPH (R04534, EC 1.1.1.100). Catalysed by 3-oxoacyl-[acyl-carrier protein] reductase: fabG.
Step 15: (3R)-3-Hydroxydecanoyl-[acyl-carrier protein] => trans-Dec-2-enoyl-[acp]. (3R)-3-Hydroxydecanoyl-[acyl-carrier protein] <=> trans-Dec-2-enoyl-[acp] + H2O (R04535, EC 4.2.1.59). Catalysed by 3-hydroxyacyl-[acyl-carrier-protein] dehydratase: fabZ.
Step 16: trans-Dec-2-enoyl-[acp] => Decanoyl-[acp]. Decanoyl-[acp] + NAD+ <=> trans-Dec-2-enoyl-[acp] + NADH + H+ (R04961, EC 1.3.1.9). Catalysed by enoyl-[acyl-carrier protein] reductase I: NM96_10415. Alternatively: Decanoyl-[acp] + NADP+ <=> trans-Dec-2-enoyl-[acp] + NADPH + H+ (R04962, EC 1.3.1.10). Catalysed by enoyl-[acyl-carrier protein] reductase I: NM96_10415.
Step 17: Decanoyl-[acp] + Malonyl-[acyl-carrier protein] => 3-Oxododecanoyl-[acp]. Decanoyl-[acp] + Malonyl-[acyl-carrier protein] <=> 3-Oxododecanoyl-[acp] + CO2 + Acyl-carrier protein (R04963, EC 2.3.1.179). Catalysed by 3-oxoacyl-[acyl-carrier-protein] synthase II: fabF.
Step 18: 3-Oxododecanoyl-[acp] => (3R)-3-Hydroxydodecanoyl-[acyl-carrier protein]. (3R)-3-Hydroxydodecanoyl-[acyl-carrier protein] + NADP+ <=> 3-Oxododecanoyl-[acp] + NADPH + H+ (R04964, EC 1.1.1.100). Catalysed by 3-oxoacyl-[acyl-carrier protein] reductase: fabG.
Step 19: (3R)-3-Hydroxydodecanoyl-[acyl-carrier protein] => trans-Dodec-2-enoyl-[acp]. (3R)-3-Hydroxydodecanoyl-[acyl-carrier protein] <=> trans-Dodec-2-enoyl-[acp] + H2O (R04965, EC 4.2.1.59). Catalysed by 3-hydroxyacyl-[acyl-carrier-protein] dehydratase: fabZ.
Step 20: trans-Dodec-2-enoyl-[acp] => Dodecanoyl-[acyl-carrier protein]. Dodecanoyl-[acyl-carrier protein] + NAD+ <=> trans-Dodec-2-enoyl-[acp] + NADH + H+ (R04724, EC 1.3.1.9). Catalysed by enoyl-[acyl-carrier protein] reductase I: NM96_10415. Alternatively: Dodecanoyl-[acyl-carrier protein] + NADP+ <=> trans-Dodec-2-enoyl-[acp] + NADPH + H+ (R04725, EC 1.3.1.10). Catalysed by enoyl-[acyl-carrier protein] reductase I: NM96_10415.
Step 21: Dodecanoyl-[acyl-carrier protein] + Malonyl-[acyl-carrier protein] => 3-Oxotetradecanoyl-[acp]. Dodecanoyl-[acyl-carrier protein] + Malonyl-[acyl-carrier protein] <=> 3-Oxotetradecanoyl-[acp] + CO2 + Acyl-carrier protein (R04726, EC 2.3.1.179). Catalysed by 3-oxoacyl-[acyl-carrier-protein] synthase II: fabF.
Step 22: 3-Oxotetradecanoyl-[acp] => (3R)-3-Hydroxytetradecanoyl-[acyl-carrier protein]. (3R)-3-Hydroxytetradecanoyl-[acyl-carrier protein] + NADP+ <=> 3-Oxotetradecanoyl-[acp] + NADPH + H+ (R04566, EC 1.1.1.100). Catalysed by 3-oxoacyl-[acyl-carrier protein] reductase: fabG.
Step 23: (3R)-3-Hydroxytetradecanoyl-[acyl-carrier protein] => trans-Tetradec-2-enoyl-[acp]. (3R)-3-Hydroxytetradecanoyl-[acyl-carrier protein] <=> trans-Tetradec-2-enoyl-[acp] + H2O (R04568, EC 4.2.1.59). Catalysed by 3-hydroxyacyl-[acyl-carrier-protein] dehydratase: fabZ.
Step 24: trans-Tetradec-2-enoyl-[acp] => Tetradecanoyl-[acp]. Tetradecanoyl-[acp] + NAD+ <=> trans-Tetradec-2-enoyl-[acp] + NADH + H+ (R04966, EC 1.3.1.9). Catalysed by enoyl-[acyl-carrier protein] reductase I: NM96_10415. Alternatively: Tetradecanoyl-[acp] + NADP+ <=> trans-Tetradec-2-enoyl-[acp] + NADPH + H+ (R04967, EC 1.3.1.10). Catalysed by enoyl-[acyl-carrier protein] reductase I: NM96_10415.
Step 25: Tetradecanoyl-[acp] + Malonyl-[acyl-carrier protein] => 3-Oxohexadecanoyl-[acp]. Tetradecanoyl-[acp] + Malonyl-[acyl-carrier protein] <=> 3-Oxohexadecanoyl-[acp] + CO2 + Acyl-carrier protein (R04968, EC 2.3.1.179). Catalysed by 3-oxoacyl-[acyl-carrier-protein] synthase II: fabF.
Step 26: 3-Oxohexadecanoyl-[acp] => (3R)-3-Hydroxypalmitoyl-[acyl-carrier protein]. (3R)-3-Hydroxypalmitoyl-[acyl-carrier protein] + NADP+ <=> 3-Oxohexadecanoyl-[acp] + NADPH + H+ (R04543, EC 1.1.1.100). Catalysed by 3-oxoacyl-[acyl-carrier protein] reductase: fabG.
Step 27: (3R)-3-Hydroxypalmitoyl-[acyl-carrier protein] => trans-Hexadec-2-enoyl-[acp]. (3R)-3-Hydroxypalmitoyl-[acyl-carrier protein] <=> trans-Hexadec-2-enoyl-[acp] + H2O (R04544, EC 4.2.1.59). Catalysed by 3-hydroxyacyl-[acyl-carrier-protein] dehydratase: fabZ.
Step 28: trans-Hexadec-2-enoyl-[acp] => Hexadecanoyl-[acp]. Hexadecanoyl-[acp] + NAD+ <=> trans-Hexadec-2-enoyl-[acp] + NADH + H+ (R04969, EC 1.3.1.9). Catalysed by enoyl-[acyl-carrier protein] reductase I: NM96_10415. Alternatively: Hexadecanoyl-[acp] + NADP+ <=> trans-Hexadec-2-enoyl-[acp] + NADPH + H+ (R04970, EC 1.3.1.10). Catalysed by enoyl-[acyl-carrier protein] reductase I: NM96_10415.

## Fatty acid biosynthesis, initiation (module M00082, complete in this genome)
Step 1: Acetyl-CoA => Malonyl-CoA. ATP + Acetyl-CoA + HCO3- <=> ADP + Orthophosphate + Malonyl-CoA (R00742, EC 6.4.1.2). Catalysed by acetyl-CoA carboxylase, biotin carboxylase subunit: accC (NM96_09065); acetyl-CoA carboxylase carboxyl transferase subunit alpha: NM96_05680; acetyl-CoA carboxylase carboxyl transferase subunit beta: NM96_01700; acetyl-CoA carboxylase biotin carboxyl carrier protein: NM96_09055.
Step 2: Malonyl-CoA => Malonyl-[acyl-carrier protein]. Malonyl-CoA + Acyl-carrier protein <=> CoA + Malonyl-[acyl-carrier protein] (R01626, EC 2.3.1.39). Catalysed by [acyl-carrier-protein] S-malonyltransferase: fabD (NM96_00150).
Step 3: From the substrate of step 1: Acetyl-CoA => Acetyl-[acyl-carrier protein]. Reaction R01624. No gene is listed for this step.
Step 4: Acetyl-[acyl-carrier protein] + Malonyl-[acyl-carrier protein] => Acetoacetyl-[acp]. Reaction R04355 (fabF), as in step 1 of module M00083.
  Alternative to steps 3-4: Acetyl-CoA + Malonyl-[acyl-carrier protein] => Acetoacetyl-[acp]. Acetyl-CoA + Malonyl-[acyl-carrier protein] <=> Acetoacetyl-[acp] + CoA + CO2 (R10707, EC 2.3.1.180). Catalysed by 3-oxoacyl-[acyl-carrier-protein] synthase III: NM96_00130.

## Further reactions
  Hexadecanoic acid => Palmitoyl-CoA. ATP + Hexadecanoic acid + CoA <=> AMP + Palmitoyl-CoA + Diphosphate (R01280, EC 6.2.1.3). Catalysed by long-chain-fatty-acid---CoA ligase: NM96_01850, NM96_06440.
  Hexadecanoyl-[acp] => 3-Oxostearoyl-[acp]. Hexadecanoyl-[acp] + Malonyl-[acyl-carrier protein] <=> 3-Oxostearoyl-[acp] + Acyl-carrier protein + CO2 (R07762, EC 2.3.1.179). Catalysed by 3-oxoacyl-[acyl-carrier-protein] synthase II: fabF.
  3-Oxostearoyl-[acp] => (3R)-3-Hydroxyoctadecanoyl-[acyl-carrier protein]. 3-Oxostearoyl-[acp] + NADPH + H+ <=> (3R)-3-Hydroxyoctadecanoyl-[acyl-carrier protein] + NADP+ (R07763, EC 1.1.1.100). Catalysed by 3-oxoacyl-[acyl-carrier protein] reductase: fabG.
  (3R)-3-Hydroxyoctadecanoyl-[acyl-carrier protein] => (2E)-Octadecenoyl-[acp]. (3R)-3-Hydroxyoctadecanoyl-[acyl-carrier protein] <=> (2E)-Octadecenoyl-[acp] + H2O (R07764, EC 2.3.1.-, 4.2.1.-). Catalysed by 3-hydroxyacyl-[acyl-carrier-protein] dehydratase: fabZ.
  (2E)-Octadecenoyl-[acp] => Octadecanoyl-[acyl-carrier protein]. (2E)-Octadecenoyl-[acp] + NADH + H+ <=> Octadecanoyl-[acyl-carrier protein] + NAD+ (R07765, EC 1.3.1.9). Catalysed by enoyl-[acyl-carrier protein] reductase I: NM96_10415.

## Modules complete in this genome
  beta-Oxidation, acyl-CoA synthesis (M00086)
  Fatty acid biosynthesis, initiation (M00082)
  Fatty acid biosynthesis, elongation (M00083)
